Cardiolipin Biosynthesis CL(a-13:0/i-12:0/i-24:0/i-18:0)[rac] (SMP0553670)

Organism: Bos taurus
Category: Metabolite Pathway / Metabolic
Propagated by homology from SMP0375799

Summary:
Cardiolipin (CL) is an important component of the inner mitochondrial membrane where it constitutes about 20% of the total lipid composition. It is essential for the optimal function of numerous enzymes that are involved in mitochondrial energy metabolism (Wikipedia). Cardiolipin biosynthesis occurs mainly in the mitochondria, but there also exists an alternative synthesis route for CDP-diacylglycerol that takes place in the endoplasmic reticulum. This second route may supplement this pathway. All membrane-localized enzymes are coloured dark green in the image. First, dihydroxyacetone phosphate (or glycerone phosphate) from glycolysis is used by the cytosolic enzyme glycerol-3-phosphate dehydrogenase [NAD(+)] to synthesize sn-glycerol 3-phosphate. Second, the mitochondrial outer membrane enzyme glycerol-3-phosphate acyltransferase esterifies an acyl-group to the sn-1 position of sn-glycerol 3-phosphate to form 1-acyl-sn-glycerol 3-phosphate (lysophosphatidic acid or LPA). Third, the enzyme 1-acyl-sn-glycerol-3-phosphate acyltransferase converts LPA into phosphatidic acid (PA or 1,2-diacyl-sn-glycerol 3-phosphate) by esterifying an acyl-group to the sn-2 position of the glycerol backbone. PA is then transferred to the inner mitochondrial membrane to continue cardiolipin synthesis. Fourth, magnesium-dependent phosphatidate cytidylyltransferase catalyzes the conversion of PA into CDP-diacylglycerol. Fifth, CDP-diacylglycerol--glycerol-3-phosphate 3-phosphatidyltransferase synthesizes phosphatidylglycerophosphate (PGP). Sixth, phosphatidylglycerophosphatase and protein-tyrosine phosphatase dephosphorylates PGP to form phosphatidylglycerol (PG). Last, cardiolipin synthase catalyzes the synthesis of cardiolipin by transferring a phosphatidyl group from a second CDP-diacylglycerol to PG. It requires a divalent metal cation cofactor.

Proteins:
Glycerol-3-phosphate dehydrogenase [NAD(+)], cytoplasmic (GPD1, Q5EA88); Glycerol-3-phosphate dehydrogenase [NAD(+)], cytoplasmic (GPD1, Q2HJE6); Phosphatidate cytidylyltransferase 2 (CDS2, A0JNC1); CDP-diacylglycerol--glycerol-3-phosphate 3-phosphatidyltransferase, mitochondrial (PGS1, Q2KJ28); Glycerol-3-phosphate acyltransferase; 1-Acyl-sn-glycerol-3-phosphate acyltransferase epsilon; Phosphatidylglycerophosphatase and protein-tyrosine phosphatase 1; Cardiolipin synthase

Genes in the diagram:
GPAM, AGPAT4, PTPMT1, CRLS1

Metabolites:
Anteisotridecanoyl-CoA; CDP-DG(a-13:0/i-12:0); CDP-DG(i-24:0/i-18:0); Coenzyme A; Cytidine monophosphate; Cytidine triphosphate; Dihydroxyacetone phosphate; Glycerol 3-phosphate; Hydrogen Ion; Isododecanoyl-CoA; LysoPA(a-13:0/0:0); NAD; NADH; PA(a-13:0/i-12:0); PG(16:0/16:0); PGP(a-13:0/i-12:0); Phosphate; Pyrophosphate; Water

Reactions among these elements:
1. Dihydroxyacetone phosphate + NADH => Glycerol 3-phosphate + NAD; enzyme: Glycerol-3-phosphate dehydrogenase [NAD(+)], cytoplasmic (GPD1)
2. Anteisotridecanoyl-CoA + Glycerol 3-phosphate => Coenzyme A + LysoPA(a-13:0/0:0); enzyme: Glycerol-3-phosphate acyltransferase
3. LysoPA(a-13:0/0:0) + Isododecanoyl-CoA => PA(a-13:0/i-12:0) + Coenzyme A; enzyme: 1-Acyl-sn-glycerol-3-phosphate acyltransferase epsilon
4. Cytidine triphosphate + PA(a-13:0/i-12:0) => Pyrophosphate + CDP-DG(a-13:0/i-12:0); enzyme: Phosphatidate cytidylyltransferase 2
5. CDP-DG(a-13:0/i-12:0) + Glycerol 3-phosphate => PGP(a-13:0/i-12:0) + Cytidine monophosphate; enzyme: CDP-diacylglycerol--glycerol-3-phosphate 3-phosphatidyltransferase, mitochondrial

References:
PMID 16305752, PMID 16276094, PMID 19393038